# Starch and sucrose metabolism - Gordonia sp. NB41Y
KEGG pathway gon00500
Organism: Gordonia sp. NB41Y (Prokaryotes > Bacteria > Actinomycetota > Gordonia)
Genes are placed on KEGG's reference pathway by orthology. The organism may not use every step.
Only part of this genome's gene assignments is listed here.
Class: Metabolism > Carbohydrate metabolism

Glycogen degradation, glycogen => glucose-6P (module M00855, partly present)
1) Starch => D-Glucose 1-phosphate. Starch + Orthophosphate <=> Amylose + D-Glucose 1-phosphate (R02111, EC 2.4.1.1). Catalysed by glycogen phosphorylase: glgP (Q9K23_00835).
2) D-Glucose 1-phosphate <=> D-Glucose 6-phosphate (R08639, EC 5.4.2.2). Catalysed by phosphoglucomutase: pgm (Q9K23_20615).

Further reactions
* D-Glucose 1-phosphate => ADP-glucose. ATP + D-Glucose 1-phosphate <=> Diphosphate + ADP-glucose (R00948, EC 2.7.7.27). Catalysed by glucose-1-phosphate adenylyltransferase: glgC (Q9K23_21340).

Modules complete in this genome
* Glycogen biosynthesis, glucose-1P => glycogen/starch (M00854)
